One subsystem of AGORA2 Salmonella enterica subsp enterica serovar Newport str CVM 35199, a genome-scale metabolic model of Salmonella enterica subsp enterica serovar Newport str CVM 35199, version 2.01: 5 reactions and 4 genes.

reaction | equation | compartment | EC | gene rule | PMID
GD1b synthase | CMP-N-acetyl-beta-neuraminate(2-) + ganglioside GM1 <=> CMP + GD1b + H+ | cytosol | - | SEEN199_RS36230 or WP_000348074.1 | -
GD2 synthase | N-Acetyl-D-galactosaminyl-1,4-beta-N-acetylneuraminyl-2,3-alpha-D- galactosyl-1,4-beta-D-glucosylceramide + CMP-N-acetyl-beta-neuraminate(2-) <=> CMP + GD2 + H+ | cytosol | - | SEEN199_RS36230 or WP_000348074.1 | -
GQ1 synthase | CMP-N-acetyl-beta-neuraminate(2-) + GT1a <=> CMP + GQ1 + H+ | cytosol | - | WP_000348074.1 or SEEN199_RS36230 | -
GT1b synthase | CMP-N-acetyl-beta-neuraminate(2-) + N-acetylneuraminosyl-D-galactosyl-N-acetyl-D-galactosaminyl-(N-acetylneuraminosyl)-D-galactosyl-D-glucosylceramide dianion <=> CMP + GT1b + H+ | cytosol | - | WP_000348074.1 or SEEN199_RS36230 | -
Sialidase, Cytosol (Neu2) | GT1b + H2O => N-acetylneuraminate + GD1b | cytosol | - | SEEN199_RS29905 or WP_000871555.1 | -

Genes: SEEN199_RS36230, WP_000348074.1, SEEN199_RS29905, WP_000871555.1

Subsystem: O-glycan degradation